superpathway of 5-aminoimidazole ribonucleotide biosynthesis in an organism or community that the file does not name
Subsystem of output_orthofinder_from_HS (PaulineGHG/aucomana), a genome-scale metabolic model of an organism or community that the file does not name. It holds 5 reactions and 5 genes.

reaction | equation | compartment | EC | gene rule | PMID
phosphoribosylamine--glycine ligase | glycine + 5-phospho-β-D-ribosylamine + ATP => H+ + ADP + phosphate + N1-(5-phospho-β-D-ribosyl)glycinamide | cytosol | - | SF4077 | -
phosphoribosylglycinamide formyltransferase 2 | N1-(5-phospho-β-D-ribosyl)glycinamide + formate + ATP => H+ + N2-formyl-N1-(5-phospho-β-D-ribosyl)glycinamide + ADP + phosphate | cytosol | - | SF1859 | -
phosphoribosylformylglycinamidine synthase | ATP + L-glutamine + N2-formyl-N1-(5-phospho-β-D-ribosyl)glycinamide + H2O => H+ + L-glutamate + ADP + phosphate + 2-(formamido)-N1-(5-phospho-β-D-ribosyl)acetamidine | cytosol | - | SF2604 | -
phosphoribosylformylglycinamidine cyclo-ligase | ATP + 2-(formamido)-N1-(5-phospho-β-D-ribosyl)acetamidine => H+ + ADP + phosphate + 5-amino-1-(5-phospho-β-D-ribosyl)imidazole | cytosol | - | SF2543 | -
amidophosphoribosyltransferase | 5-phospho-β-D-ribosylamine + L-glutamate + diphosphate <=> 5-phospho-α-D-ribose 1-diphosphate + L-glutamine + H2O | cytosol | - | SF2388 | -

Genes: SF2543, SF2604, SF1859, SF4077, SF2388